Pathway: Tyrosine metabolism - Limosilactobacillus reuteri I5007
KEGG pathway lrt00350
Organism: Limosilactobacillus reuteri I5007 (Prokaryotes > Bacteria > Bacilli > Limosilactobacillus)
The steps and any description are KEGG's general ones. This genome's genes are matched to them by orthology.
Class: Metabolism > Amino acid metabolism

Reactions
- 2-Hydroxyhepta-2,4-dienedioate => 2,4-Dihydroxyhept-2-enedioate. 2-Hydroxyhepta-2,4-dienedioate + H2O <=> 2,4-Dihydroxyhept-2-enedioate (R06897, EC 4.2.1.-). Catalysed by 2-oxo-hept-3-ene-1,7-dioate hydratase: LRI_1698.
- 2-Oxohept-3-enedioate => 2,4-Dihydroxyhept-2-enedioate. 2-Oxohept-3-enedioate + H2O <=> 2,4-Dihydroxyhept-2-enedioate (R04132, EC 4.2.1.-). Catalysed by 2-oxo-hept-3-ene-1,7-dioate hydratase: LRI_1698.
- 3,4-Dihydroxyphenylethyleneglycol <=> 3,4-Dihydroxymandelaldehyde. 3,4-Dihydroxyphenylethyleneglycol + NAD+ <=> 3,4-Dihydroxymandelaldehyde + NADH + H+ (R04880, EC 1.1.1.1). Catalysed by acetaldehyde dehydrogenase / alcohol dehydrogenase: LRI_1617; alcohol dehydrogenase, propanol-preferring: LRI_0429, LRI_0478, LRI_2020.
